Pathway: ABC transporters - Bacteroides thetaiotaomicron 7330
KEGG pathway btho02010
Organism: Bacteroides thetaiotaomicron 7330 (Prokaryotes > Bacteria > Bacteroidota > Bacteroides)
Genes are placed on KEGG's reference pathway by orthology. The organism may not use every step.
Class: Environmental Information Processing > Membrane transport

[Interactions and regulation (reference wiring, genes placed by orthology)]
Key: -> activation, -| inhibition, => induced expression, =| repressed expression, --- binding, -+- dissociation, ..> indirect effect, -/- lost interaction, ... state change.
Orthophosphate is linked to the complex of pstB3 + pstA + pstC + pstS_1 (relation type not given)
Spermidine/Putrescine is linked to the complex of potA + potH + ydcV + potD (relation type not given)
Molybdate is linked to ylmA (relation type not given)
Lipoprotein is linked to the complex of lolD_2 + lolE_1/lolE_2 (relation type not given)
Lipopolysaccharide is linked to the complex of lptB_1/lptB_2 + Btheta7330_02459 [lptG] + Btheta7330_00671 [lptF] (relation type not given)
Betaine/Choline/L-Proline is linked to the complex of gbuA + opuAB + opuAC (relation type not given)
Phospholipid is linked to the complex of metN2 + mlaE + Btheta7330_00899 [mlaD] (relation type not given)
Zinc cation is linked to the complex of znuC + znuB + mtsA (relation type not given)

[Genes]
ylmA (Btheta7330_01397): putative ABC transporter ATP-binding protein YlmA [K05776]
potD (Btheta7330_01940): Spermidine/putrescine-binding periplasmic protein precursor [K11069]
ydcV (Btheta7330_01939): Inner membrane ABC transporter permease protein YdcV [K11070]
potH (Btheta7330_01938): Putrescine transport system permease protein PotH [K11071]
potA (Btheta7330_01937): Spermidine/putrescine import ATP-binding protein PotA [K11072; EC 7.6.2.11]
opuAC (Btheta7330_01265): Glycine betaine-binding protein OpuAC precursor [K02002]
opuAB (Btheta7330_01264): Glycine betaine transport system permease protein OpuAB [K02001]
gbuA (Btheta7330_01263): Glycine betaine/carnitine transport ATP-binding protein GbuA [K02000; EC 7.6.2.9]
Btheta7330_00899: mce related protein [K02067]
mlaE (Btheta7330_00425): putative phospholipid ABC transporter permease protein MlaE [K02066]
metN2 (Btheta7330_00426): Methionine import ATP-binding protein MetN 2 [K02065]
pstS_1 (Btheta7330_01897): Phosphate-binding protein PstS precursor [K02040]
pstC (Btheta7330_01898): Phosphate transport system permease protein PstC [K02037]
pstA (Btheta7330_01899): Phosphate transport system permease protein PstA [K02038]
pstB3 (Btheta7330_01900): Phosphate import ATP-binding protein PstB 3 [K02036; EC 7.3.2.1]
mtsA (Btheta7330_05054): Metal ABC transporter substrate-binding lipoprotein precursor [K09815]
znuB (Btheta7330_00834): High-affinity zinc uptake system membrane protein ZnuB [K09816]
znuC (Btheta7330_05055): High-affinity zinc uptake system ATP-binding protein ZnuC [K09817; EC 7.2.2.20]
lolE_1 (Btheta7330_00232): Lipoprotein-releasing system transmembrane protein LolE [K09808]
lolE_2 (Btheta7330_01739): Lipoprotein-releasing system transmembrane protein LolE [K09808]
lolD_2 (Btheta7330_04647): Lipoprotein-releasing system ATP-binding protein LolD [K09810; EC 7.6.2.-]
Btheta7330_00671: putative permease YjgP/YjgQ family protein [K07091]
Btheta7330_02459: putative permease YjgP/YjgQ family protein [K11720]
lptB_1 (Btheta7330_00424): Lipopolysaccharide export system ATP-binding protein LptB [K06861; EC 7.5.2.5]
lptB_2 (Btheta7330_00866): Lipopolysaccharide export system ATP-binding protein LptB [K06861; EC 7.5.2.5]
ftsX (Btheta7330_05095): Cell division protein FtsX [K09811]
ftsE (Btheta7330_01845): Cell division ATP-binding protein FtsE [K09812]
irtA (Btheta7330_01575): Iron import ATP-binding/permease protein IrtA [K14698; EC 7.-.-.-]
Btheta7330_01574: putative ABC transporter ATP-binding protein [K14699; EC 7.-.-.-]
msbA (Btheta7330_04914): Lipid A export ATP-binding/permease protein MsbA [K11085; EC 7.5.2.6]
